comModel (ruirnunes/MicrobialCommunity): D-Alanine metabolism
Organism: an organism or community that the file does not name
4 reactions and 6 genes.
The model file names no subsystems; reactions are grouped by the subsystem or pathway that their identifiers have in BiGG, VMH, KEGG or MetaCyc, so a group may be only a fragment of its pathway.

- L-Alanine <=> D-Alanine in the cytoplasmic. L-Alanine <=> D-Alanine, encoded by Atc_0235_acaldus.
- 2 D-Alanine + ATP => ADP + Orthophosphate + D-Alanyl-D-alanine in the cytoplasmic. ATP + 2 D-Alanine => ADP + Orthophosphate + D-Alanyl-D-alanine, encoded by Atc_2663_acaldus.
- L-Alanine <=> D-Alanine in the cytoplasmic. L-Alanine <=> D-Alanine, encoded by Afer_1332_aferrooxidans or Afer_0437_aferrooxidans or Afer_0169_aferrooxidans.
- 2 D-Alanine + ATP => ADP + Orthophosphate + D-Alanyl-D-alanine in the cytoplasmic. ATP + 2 D-Alanine => ADP + Orthophosphate + D-Alanyl-D-alanine, encoded by Afer_0599_aferrooxidans.